# Thiamine metabolism - Chlamydia trachomatis A/7249
KEGG pathway ctrz00730
Organism: Chlamydia trachomatis A/7249 (Prokaryotes > Bacteria > Chlamydiota > Chlamydia)
Derived from the reference map by orthology, which does not show that the pathway is active here.
Class: Metabolism > Metabolism of cofactors and vitamins

[Reactions]
Thiamin diphosphate => Thiamin triphosphate. Thiamin diphosphate + ADP <=> Thiamin triphosphate + AMP (R11319, EC 2.7.4.3). Catalysed by adenylate kinase: A7249_00131.
D-Glyceraldehyde 3-phosphate + Pyruvate => 1-Deoxy-D-xylulose 5-phosphate. Pyruvate + D-Glyceraldehyde 3-phosphate <=> 1-Deoxy-D-xylulose 5-phosphate + CO2 (R05636, EC 2.2.1.7). Catalysed by 1-deoxy-D-xylulose-5-phosphate synthase: A7249_00352.
[Enzyme]-cysteine + L-Cysteine => [Enzyme]-S-sulfanylcysteine. [Enzyme]-cysteine + L-Cysteine <=> [Enzyme]-S-sulfanylcysteine + L-Alanine (R07460, EC 2.8.1.7). Catalysed by cysteine desulfurase: A7249_00274, A7249_00773.
